Pathway: Propanoate metabolism - Corynebacterium diphtheriae 31A
KEGG pathway cdz00640
Organism: Corynebacterium diphtheriae 31A (Prokaryotes > Bacteria > Actinomycetota > Corynebacterium)
Genes are placed on KEGG's reference pathway by orthology. The organism may not use every step.
Class: Metabolism > Carbohydrate metabolism

Propanoyl-CoA metabolism, propanoyl-CoA => succinyl-CoA (module M00741, complete in this genome):
Step 1: Propanoyl-CoA => (S)-Methylmalonyl-CoA. ATP + Propanoyl-CoA + HCO3- <=> ADP + Orthophosphate + (S)-Methylmalonyl-CoA (R01859, EC 6.4.1.3). Catalysed by acetyl-CoA/propionyl-CoA/long-chain acyl-CoA carboxylase, biotin carboxylase, biotin carboxyl carrier protein: accBC (CD31A_0652); propionyl-CoA/long-chain acyl-CoA carboxylase carboxyl transferase subunit: accD1 (CD31A_0662), pccB1 (CD31A_0664); acyl-CoA carboxylase epsilon subunit: CD31A_0661.
Step 2: (S)-Methylmalonyl-CoA <=> (R)-Methylmalonyl-CoA. (R)-Methylmalonyl-CoA <=> (S)-Methylmalonyl-CoA (R02765, EC 5.1.99.1). Catalysed by methylmalonyl-CoA/ethylmalonyl-CoA epimerase: CD31A_1064.
Step 3: (R)-Methylmalonyl-CoA <=> Succinyl-CoA (R00833, EC 5.4.99.2). Catalysed by methylmalonyl-CoA mutase: sbm (CD31A_1284), CD31A_1285.

Further reactions:
- Propanoyl phosphate <=> Propanoyl-CoA. Propanoyl-CoA + Orthophosphate <=> Propanoyl phosphate + CoA (R00921, EC 2.3.1.8). Catalysed by phosphate acetyltransferase: pta (CD31A_2045).
- 2-Oxobutanoate <=> Propanoyl-CoA. 2-Oxobutanoate + CoA <=> Propanoyl-CoA + Formate (R06987, EC 2.3.1.54). Catalysed by formate C-acetyltransferase: pflB (CD31A_0383).
- Enzyme N6-(dihydrolipoyl)lysine => Enzyme N6-(lipoyl)lysine. Enzyme N6-(dihydrolipoyl)lysine + NAD+ <=> Enzyme N6-(lipoyl)lysine + NADH + H+ (R07618, EC 1.8.1.4). Catalysed by dihydrolipoyl dehydrogenase: lpd (CD31A_0370).
- Propanoate <=> Propanoyl phosphate. ATP + Propanoate <=> ADP + Propanoyl phosphate (R01353, EC 2.7.2.1). Catalysed by acetate kinase: ackA (CD31A_2044).
- Propenoyl-CoA => Propanoyl-CoA. Propanoyl-CoA + NADP+ <=> Propenoyl-CoA + NADPH + H+ (R00919, EC 1.3.1.-). Catalysed by acrylyl-CoA reductase (NADPH): CD31A_1812.
- Acetyl-CoA => Malonyl-CoA. ATP + Acetyl-CoA + HCO3- <=> ADP + Orthophosphate + Malonyl-CoA (R00742, EC 6.4.1.2). Catalysed by acetyl-CoA/propionyl-CoA/long-chain acyl-CoA carboxylase, biotin carboxylase, biotin carboxyl carrier protein: accBC.
- Malonyl-CoA <=> Acetyl-CoA. Malonyl-CoA + Pyruvate <=> Acetyl-CoA + Oxaloacetate (R00353, EC 2.1.3.1). Catalysed by methylmalonyl-CoA carboxyltransferase 5S subunit: pycB (CD31A_0770); methylmalonyl-CoA carboxyltransferase 12S subunit: accD2 (CD31A_0771), CD31A_0772; methylmalonyl-CoA carboxyltransferase 1.3S subunit: CD31A_0773.
- (S)-Methylmalonyl-CoA <=> Propanoyl-CoA. (S)-Methylmalonyl-CoA + Pyruvate <=> Propanoyl-CoA + Oxaloacetate (R00930, EC 2.1.3.1). Catalysed by methylmalonyl-CoA carboxyltransferase 5S subunit: pycB.
- 2-Hydroxybutanoic acid <=> 2-Oxobutanoate. 2-Hydroxybutanoic acid + NAD+ <=> 2-Oxobutanoate + NADH + H+ (R01000, EC 1.1.1.27). Catalysed by L-lactate dehydrogenase: ldh1 (CD31A_0428), CD31A_2281.

Modules complete in this genome:
- Propanoyl-CoA metabolism, propanoyl-CoA => succinyl-CoA (M00741)
